Nucleotide sugar metabolism in Campylobacter coli 1417
Subsystem of AGORA2 Campylobacter coli 1417, a genome-scale metabolic model of Campylobacter coli 1417, version 2.01. It holds 6 reactions and 10 genes.

1. GTP:alpha-D-glucose-1-phosphate guanylyltransferase (AGPGT)
   D-Glucose 1-phosphate + GTP + H+ => GDP-glucose + Diphosphate  (cytosol)
   Genes: CCO37_RS05175 or WP_002786549.1

2. CDP-3,6-dideoxy-D-glucose 2-epimerase (DDOGE)
   CDP-3,6-dideoxy-D-glucose <=> CDP-3,6-dideoxy-D-mannose  (cytosol)
   Genes: WP_002811473.1 or CCO37_RS00940

3. ADP:glucose-1-phosphate adenylyltransferase (G1PAT)
   ADP + D-Glucose 1-phosphate + H+ <=> ADP alpha-D-glucoside(2-) + phosphate  (cytosol)
   Genes: FOC43_RS08125

4. Glucose-1-Phosphate Thymidylyltransferase (G1PTT), EC 2.7.7.24
   dTTP + D-Glucose 1-phosphate + H+ => dTDP-glucose(2-) + Diphosphate  (cytosol)
   Genes: WP_002809995.1 or CCO37_RS06595

5. DTDPglucose 4, 6-Dehydratase (TDPGDH), EC 4.2.1.46
   dTDP-glucose(2-) => dTDP-4-dehydro-6-deoxy-alpha-D-glucose(2-) + H2O  (cytosol)
   Genes: CCO37_RS06600 or WP_002809992.1

6. UDP-4-amino-4-deoxy-L-arabinose--oxoglutarate aminotransferase (OGLUAT)
   L-glutamate + UDP-4-ketopentose <=> 2-Oxoglutarate + UDP-4-amino-4-deoxy-L-arabinose  (cytosol)
   Genes: WP_002810167.1

Genes: CCO37_RS05175, WP_002786549.1, WP_002811473.1, CCO37_RS00940, FOC43_RS08125, WP_002809995.1, CCO37_RS06595, WP_002810167.1, CCO37_RS06600, WP_002809992.1